KBase model GCF_000020165.1: Galactose metabolism
Organism: Clostridium botulinum B str. Eklund 17B (NRP)
5 reactions and 11 genes.
The model file names no subsystems; reactions are grouped by the subsystem or pathway that their identifiers have in BiGG, VMH, KEGG or MetaCyc, so a group may be only a fragment of its pathway.

reaction | equation | compartment | EC | gene rule | PMID
ATP:D-tagatose-6-phosphate 1-phosphotransferase | ATP + D-Tagatose 6-phosphate <=> ADP + H+ + D-Tagatose 1,6-biphosphate | cytosol | 2.7.1.11, 2.7.1.144, 2.7.1.56 | (CLL_RS28625 and CLL_RS32570) or CLL_RS33590 | -
D-tagatose 1,6-bisphosphate D-glyceraldehyde-3-phosphate-lyase (glycerone-phosphate-forming) | D-Tagatose 1,6-biphosphate <=> Glycerone-phosphate + Glyceraldehyde3-phosphate | cytosol | 4.1.2.40 | CLL_RS32575 | -
UDPglucose 4-epimerase | UDP-glucose <=> UDP-galactose | cytosol | 5.1.3.2 | CLL_RS25835 and CLL_RS28790 and CLL_RS33125 and CLL_RS21635 and CLL_RS25025 | -
UTP:alpha-D-galactose-1-phosphate uridylyltransferase | UTP + D-Galactose 1-phosphate <=> PPi + UDP-galactose | cytosol | 2.7.7.10 | CLL_RS31765 | -
sucrose glucohydrolase | H2O + Sucrose => D-Glucose + D-Fructose | cytosol | 3.2.1.10, 3.2.1.20, 3.2.1.48 | CLL_RS18235 | -

Genes: CLL_RS28625, CLL_RS32570, CLL_RS33590, CLL_RS25835, CLL_RS28790, CLL_RS33125, CLL_RS21635, CLL_RS25025, CLL_RS32575, CLL_RS18235, CLL_RS31765